A KEGG organism pathway
Organism: Campylobacter lari RM16701 (Prokaryotes > Bacteria > Campylobacterota > Campylobacter)
Derived from the reference map by orthology, which does not show that the pathway is active here.

[Reactions]
* D-Ornithine <=> 5-Amino-2-oxopentanoic acid. D-Ornithine + 2-Oxo acid <=> 5-Amino-2-oxopentanoic acid + D-Amino acid (R02459, EC 2.6.1.21). Catalysed by D-alanine transaminase: UPTC16701_1150.
* D-Arginine <=> 5-Guanidino-2-oxopentanoate. D-Arginine + 2-Oxo acid <=> 5-Guanidino-2-oxopentanoate + D-Amino acid (R02924, EC 2.6.1.21). Catalysed by D-alanine transaminase: UPTC16701_1150.
* L-Alanine <=> D-Alanine (R00401, EC 5.1.1.1). Catalysed by alanine racemase: alr (UPTC16701_1107).
* D-Alanine <=> Pyruvate. D-Alanine + 2-Oxoglutarate <=> Pyruvate + D-Glutamate (R01148, EC 2.6.1.21). Catalysed by D-alanine transaminase: UPTC16701_1150.
* D-Alanine => D-Alanyl-D-alanine. ATP + 2 D-Alanine <=> ADP + Orthophosphate + D-Alanyl-D-alanine (R01150, EC 6.3.2.4). Catalysed by D-alanine-D-alanine ligase: ddlA (UPTC16701_0636).
* D-Alanine <=> Pyruvate. D-Amino acid + Pyruvate <=> 2-Oxo acid + D-Alanine (R01344, EC 2.6.1.21). Catalysed by D-alanine transaminase: UPTC16701_1150.
* L-Aspartate <=> D-Aspartate (R00491, EC 5.1.1.13). Catalysed by aspartate racemase: UPTC16701_0748.
* D-Glutamine => D-Glutamate. D-Glutamine + H2O <=> D-Glutamate + Ammonia (R01579, EC 3.5.1.2). Catalysed by phosphoribosylformylglycinamidine synthase subunit PurQ / glutaminase: purQ (UPTC16701_0721).
* D-Glutamate => UDP-N-acetylmuramoyl-L-alanyl-D-glutamate. ATP + UDP-N-acetylmuramoyl-L-alanine + D-Glutamate <=> ADP + Orthophosphate + UDP-N-acetylmuramoyl-L-alanyl-D-glutamate (R02783, EC 6.3.2.9). Catalysed by UDP-N-acetylmuramoylalanine--D-glutamate ligase: murD (UPTC16701_0273).
* L-Glutamate <=> D-Glutamate (R00260, EC 5.1.1.3). Catalysed by glutamate racemase: murI (UPTC16701_0088).
* D-Phenylalanine <=> Phenylpyruvate. D-Phenylalanine + 2-Oxoglutarate <=> Phenylpyruvate + D-Glutamate (R01582, EC 2.6.1.21). Catalysed by D-alanine transaminase: UPTC16701_1150.
* LL-2,6-Diaminoheptanedioate <=> meso-2,6-Diaminoheptanedioate (R02735, EC 5.1.1.7). Catalysed by diaminopimelate epimerase: dapF (UPTC16701_0063).
* meso-2,6-Diaminoheptanedioate => L-Lysine. meso-2,6-Diaminoheptanedioate <=> L-Lysine + CO2 (R00451, EC 4.1.1.20). Catalysed by diaminopimelate decarboxylase: lysA (UPTC16701_1329).
* D-Lysine => 6-Amino-2-oxohexanoate. D-Lysine + 2-Oxo acid <=> 6-Amino-2-oxohexanoate + D-Amino acid (R02851, EC 2.6.1.21). Catalysed by D-alanine transaminase: UPTC16701_1150.

The pathway described above: D-Amino acid metabolism - Campylobacter lari RM16701
KEGG pathway clr00470
Class: Metabolism > Metabolism of other amino acids
